# Nucleotide metabolism - Cyanobium gracile
KEGG pathway cgc01232
Organism: Cyanobium gracile (Prokaryotes > Bacteria > Cyanobacteriota > Cyanobium)
Genes are placed on KEGG's reference pathway by orthology. The organism may not use every step.
Class: Pathway map

Guanine ribonucleotide biosynthesis, IMP => GDP,GTP (module M00050, complete in this genome)
1) IMP => Xanthosine 5'-phosphate. IMP + NAD+ + H2O <=> Xanthosine 5'-phosphate + NADH + H+ (R01130, EC 1.1.1.205). Catalysed by IMP dehydrogenase: Cyagr_3293.
2) Xanthosine 5'-phosphate => GMP. ATP + Xanthosine 5'-phosphate + Ammonia <=> AMP + Diphosphate + GMP (R01230, EC 6.3.5.2). Catalysed by GMP synthase (glutamine-hydrolysing): Cyagr_2312, Cyagr_2459. Alternatively: ATP + Xanthosine 5'-phosphate + L-Glutamine + H2O <=> AMP + Diphosphate + GMP + L-Glutamate (R01231, EC 6.3.5.2). Catalysed by GMP synthase (glutamine-hydrolysing): Cyagr_2312, Cyagr_2459.
3) GMP <=> GDP. ATP + GMP <=> ADP + GDP (R00332, EC 2.7.4.8). Catalysed by guanylate kinase: Cyagr_3250.
4) GDP <=> GTP. ATP + GDP <=> ADP + GTP (R00330, EC 2.7.4.6). Catalysed by nucleoside-diphosphate kinase: Cyagr_2738.

Pyrimidine ribonucleotide biosynthesis, UMP => UDP/UTP,CDP/CTP (module M00052, complete in this genome)
1) UMP <=> UDP. ATP + UMP <=> ADP + UDP (R00158, EC 2.7.4.22). Catalysed by uridylate kinase: Cyagr_0055.
2) UDP <=> UTP. ATP + UDP <=> ADP + UTP (R00156, EC 2.7.4.6). Catalysed by nucleoside-diphosphate kinase: Cyagr_2738.
3) UTP => CTP. ATP + UTP + Ammonia <=> ADP + Orthophosphate + CTP (R00571, EC 6.3.4.2). Catalysed by CTP synthase: Cyagr_2528. Alternatively: ATP + UTP + L-Glutamine + H2O <=> ADP + Orthophosphate + CTP + L-Glutamate (R00573, EC 6.3.4.2). Catalysed by CTP synthase: Cyagr_2528.
4) CTP <=> CDP. ATP + CDP <=> ADP + CTP (R00570, EC 2.7.4.6). Catalysed by nucleoside-diphosphate kinase: Cyagr_2738.

Adenine ribonucleotide biosynthesis, IMP => ADP,ATP (module M00049, complete in this genome)
1) IMP => N6-(1,2-Dicarboxyethyl)-AMP. GTP + IMP + L-Aspartate <=> GDP + Orthophosphate + N6-(1,2-Dicarboxyethyl)-AMP (R01135, EC 6.3.4.4). Catalysed by adenylosuccinate synthase: Cyagr_0073.
2) N6-(1,2-Dicarboxyethyl)-AMP => AMP. N6-(1,2-Dicarboxyethyl)-AMP <=> Fumarate + AMP (R01083, EC 4.3.2.2). Catalysed by adenylosuccinate lyase: Cyagr_3064.
3) AMP <=> ADP. ATP + AMP <=> 2 ADP (R00127, EC 2.7.4.3). Catalysed by adenylate kinase: Cyagr_1830.
4) ADP <=> ATP. ATP + NDP <=> ADP + Nucleoside triphosphate (R00331, EC 2.7.4.6). Catalysed by nucleoside-diphosphate kinase: Cyagr_2738.

Deoxyribonucleotide biosynthesis, ADP/GDP/CDP/UDP => dATP/dGTP/dCTP/dUTP (module M00053, partly present)
1) ADP => dADP. Reaction R02017. No gene is listed for this step.
2) dADP <=> dATP. ATP + dADP <=> ADP + dATP (R01137, EC 2.7.4.6). Catalysed by nucleoside-diphosphate kinase: Cyagr_2738.
3) New starting compound: GDP => dGDP. Reaction R02019. No gene is listed for this step.
4) dGDP <=> dGTP. ATP + dGDP <=> ADP + dGTP (R01857, EC 2.7.4.6). Catalysed by nucleoside-diphosphate kinase: Cyagr_2738.
5) New starting compound: CDP => dCDP. Reaction R02024. No gene is listed for this step.
6) dCDP <=> dCTP. ATP + dCDP <=> ADP + dCTP (R02326, EC 2.7.4.6). Catalysed by nucleoside-diphosphate kinase: Cyagr_2738.
7) New starting compound: UDP <=> dUDP. Reaction R02018. No gene is listed for this step.
8) dUDP <=> dUTP. ATP + dUDP <=> ADP + dUTP (R02331, EC 2.7.4.6). Catalysed by nucleoside-diphosphate kinase: Cyagr_2738.

Pyrimidine deoxyribonucleotide biosynthesis, UDP => dTTP (module M00938, partly present)
1) UDP <=> dUDP. Reaction R02018. No gene is listed for this step.
2) dUDP <=> dUTP. Reaction R02331 (Cyagr_2738), as in step 8 of module M00053.
3) dUTP => dUMP. Reaction R02100. No gene is listed for this step.
4) dUMP => dTMP. 5,10-Methylenetetrahydrofolate + dUMP + NADPH + H+ <=> Tetrahydrofolate + dTMP + NADP+ (R06613, EC 2.1.1.148). Catalysed by thymidylate synthase (FAD): Cyagr_2015.
5) dTMP => dTDP. ATP + dTMP <=> ADP + dTDP (R02094, EC 2.7.4.9). Catalysed by dTMP kinase: Cyagr_2919.
6) dTDP <=> dTTP. ATP + dTDP <=> ADP + dTTP (R02093, EC 2.7.4.6). Catalysed by nucleoside-diphosphate kinase: Cyagr_2738.

Adenine ribonucleotide degradation, AMP => Urate (module M00958, partly present)
1) AMP => IMP. Reaction R00181. No gene is listed for this step.
2) IMP => Inosine. IMP + H2O <=> Inosine + Orthophosphate (R01126, EC 3.1.3.5). Catalysed by 5'/3'-nucleotidase: Cyagr_1240; 2',3'-cyclic-nucleotide 2'-phosphodiesterase / 3'-nucleotidase / 5'-nucleotidase: Cyagr_1851.
3) From the substrate of step 1: AMP => Adenosine. AMP + H2O <=> Adenosine + Orthophosphate (R00183, EC 3.1.3.5). Catalysed by 5'/3'-nucleotidase: Cyagr_1240; 2',3'-cyclic-nucleotide 2'-phosphodiesterase / 3'-nucleotidase / 5'-nucleotidase: Cyagr_1851.
4) Adenosine => Inosine. Adenosine + H2O <=> Inosine + Ammonia (R01560, EC 3.5.4.4). Catalysed by purine-nucleoside/S-methyl-5'-thioadenosine phosphorylase / adenosine deaminase: Cyagr_0043.
5) Inosine <=> Hypoxanthine. Inosine + Orthophosphate <=> Hypoxanthine + alpha-D-Ribose 1-phosphate (R01863, EC 2.4.2.1). Catalysed by purine-nucleoside/S-methyl-5'-thioadenosine phosphorylase / adenosine deaminase: Cyagr_0043.
6) Hypoxanthine => Xanthine. Reaction R01768 or R01769. No gene is listed for this step.
7) Xanthine => Urate. Reaction R02103 or R02107. No gene is listed for this step.

Guanine ribonucleotide degradation, GMP => Urate (module M00959, partly present)
1) GMP => Guanosine. GMP + H2O <=> Guanosine + Orthophosphate (R01227, EC 3.1.3.5). Catalysed by 5'/3'-nucleotidase: Cyagr_1240; 2',3'-cyclic-nucleotide 2'-phosphodiesterase / 3'-nucleotidase / 5'-nucleotidase: Cyagr_1851.
2) Guanosine <=> Guanine. Guanosine + Orthophosphate <=> Guanine + alpha-D-Ribose 1-phosphate (R02147, EC 2.4.2.1). Catalysed by purine-nucleoside/S-methyl-5'-thioadenosine phosphorylase / adenosine deaminase: Cyagr_0043.
3) Guanine => Xanthine. Guanine + H2O <=> Xanthine + Ammonia (R01676, EC 3.5.4.3). Catalysed by guanine deaminase: Cyagr_2613.
4) Xanthine => Urate. Reaction R02103 or R02107. No gene is listed for this step.

Further reactions
Adenine <=> AMP. AMP + Diphosphate <=> Adenine + 5-Phospho-alpha-D-ribose 1-diphosphate (R00190, EC 2.4.2.7). Catalysed by adenine phosphoribosyltransferase: Cyagr_0796.
dGMP => Deoxyguanosine. dGMP + H2O <=> Deoxyguanosine + Orthophosphate (R01968, EC 3.1.3.5). Catalysed by 5'/3'-nucleotidase: Cyagr_1240; 2',3'-cyclic-nucleotide 2'-phosphodiesterase / 3'-nucleotidase / 5'-nucleotidase: Cyagr_1851.
dGMP <=> dGDP. ATP + dGMP <=> ADP + dGDP (R02090, EC 2.7.4.8). Catalysed by guanylate kinase: Cyagr_3250.
Cytosine => Uracil. Cytosine + H2O <=> Uracil + Ammonia (R00974, EC 3.5.4.1). Catalysed by cytosine/creatinine deaminase: Cyagr_1343.
Uracil => UMP. UMP + Diphosphate <=> Uracil + 5-Phospho-alpha-D-ribose 1-diphosphate (R00966, EC 2.4.2.9). Catalysed by uracil phosphoribosyltransferase: Cyagr_0528; pyrimidine operon attenuation protein / uracil phosphoribosyltransferase: Cyagr_3149.
UMP => Uridine. UMP + H2O <=> Uridine + Orthophosphate (R00963, EC 3.1.3.5). Catalysed by 5'/3'-nucleotidase: Cyagr_1240; 2',3'-cyclic-nucleotide 2'-phosphodiesterase / 3'-nucleotidase / 5'-nucleotidase: Cyagr_1851.
CMP => Cytidine. CMP + H2O <=> Cytidine + Orthophosphate (R00511, EC 3.1.3.5). Catalysed by 5'/3'-nucleotidase: Cyagr_1240; 2',3'-cyclic-nucleotide 2'-phosphodiesterase / 3'-nucleotidase / 5'-nucleotidase: Cyagr_1851.
CMP <=> CDP. ATP + CMP <=> ADP + CDP (R00512, EC 2.7.4.25). Catalysed by pantoate ligase / CMP/dCMP kinase: Cyagr_1643.
dUMP => dUDP. ATP + dUMP <=> ADP + dUDP (R02098, EC 2.7.4.9). Catalysed by dTMP kinase: Cyagr_2919.
dUMP => Deoxyuridine. dUMP + H2O <=> Deoxyuridine + Orthophosphate (R02102, EC 3.1.3.5). Catalysed by 5'/3'-nucleotidase: Cyagr_1240; 2',3'-cyclic-nucleotide 2'-phosphodiesterase / 3'-nucleotidase / 5'-nucleotidase: Cyagr_1851.
dCMP => Deoxycytidine. dCMP + H2O <=> Deoxycytidine + Orthophosphate (R01664, EC 3.1.3.5). Catalysed by 5'/3'-nucleotidase: Cyagr_1240; 2',3'-cyclic-nucleotide 2'-phosphodiesterase / 3'-nucleotidase / 5'-nucleotidase: Cyagr_1851.
dCMP <=> dCDP. ATP + dCMP <=> ADP + dCDP (R01665, EC 2.7.4.25). Catalysed by pantoate ligase / CMP/dCMP kinase: Cyagr_1643.
dCTP => dUTP. dCTP + H2O <=> dUTP + Ammonia (R02325, EC 3.5.4.13). Catalysed by dCTP deaminase: Cyagr_1733, Cyagr_2055.
dTMP => Thymidine. dTMP + H2O <=> Thymidine + Orthophosphate (R01569, EC 3.1.3.5). Catalysed by 5'/3'-nucleotidase: Cyagr_1240; 2',3'-cyclic-nucleotide 2'-phosphodiesterase / 3'-nucleotidase / 5'-nucleotidase: Cyagr_1851.
dTTP => dTMP. dTTP + H2O <=> dTMP + Diphosphate (R11323, EC 3.6.1.-). Catalysed by nucleoside triphosphate pyrophosphatase: Cyagr_1173.
Adenosine <=> Adenine. Adenosine + Orthophosphate <=> Adenine + alpha-D-Ribose 1-phosphate (R01561, EC 2.4.2.1). Catalysed by purine-nucleoside/S-methyl-5'-thioadenosine phosphorylase / adenosine deaminase: Cyagr_0043.
Xanthosine 5'-phosphate => Xanthosine. Xanthosine 5'-phosphate + H2O <=> Xanthosine + Orthophosphate (R02719, EC 3.1.3.5). Catalysed by 5'/3'-nucleotidase: Cyagr_1240; 2',3'-cyclic-nucleotide 2'-phosphodiesterase / 3'-nucleotidase / 5'-nucleotidase: Cyagr_1851.
ATP => dATP. dATP + Thioredoxin disulfide + H2O <=> ATP + Thioredoxin (R02014, EC 1.17.4.2). Catalysed by ribonucleotide reductase, class II: Cyagr_0672.
GTP => dGTP. dGTP + Thioredoxin disulfide + H2O <=> GTP + Thioredoxin (R02020, EC 1.17.4.2). Catalysed by ribonucleotide reductase, class II: Cyagr_0672.
UTP => UMP. UTP + H2O <=> UMP + Diphosphate (R00662, EC 3.6.1.-). Catalysed by nucleoside triphosphate pyrophosphatase: Cyagr_1173.
UTP => dUTP. dUTP + Thioredoxin disulfide + H2O <=> UTP + Thioredoxin (R02023, EC 1.17.4.2). Catalysed by ribonucleotide reductase, class II: Cyagr_0672.
CTP => CMP. CTP + H2O <=> CMP + Diphosphate (R00515, EC 3.6.1.-). Catalysed by nucleoside triphosphate pyrophosphatase: Cyagr_1173.
CTP => dCTP. dCTP + Thioredoxin disulfide + H2O <=> CTP + Thioredoxin (R02022, EC 1.17.4.2). Catalysed by ribonucleotide reductase, class II: Cyagr_0672.
XTP => Xanthosine 5'-phosphate. XTP + H2O <=> Xanthosine 5'-phosphate + Diphosphate (R02720, EC 3.6.1.66). Catalysed by XTP/dITP diphosphohydrolase: Cyagr_2105.
dIDP <=> dITP. ATP + dIDP <=> ADP + dITP (R03530, EC 2.7.4.6). Catalysed by nucleoside-diphosphate kinase: Cyagr_2738.
dITP => 2'-Deoxyinosine 5'-phosphate. dITP + H2O <=> 2'-Deoxyinosine 5'-phosphate + Diphosphate (R03531, EC 3.6.1.66). Catalysed by XTP/dITP diphosphohydrolase: Cyagr_2105.
2'-Deoxyinosine 5'-phosphate => Deoxyinosine. 2'-Deoxyinosine 5'-phosphate + H2O <=> Deoxyinosine + Orthophosphate (R12958, EC 3.1.3.5). Catalysed by 5'/3'-nucleotidase: Cyagr_1240; 2',3'-cyclic-nucleotide 2'-phosphodiesterase / 3'-nucleotidase / 5'-nucleotidase: Cyagr_1851.
IDP <=> ITP. ATP + IDP <=> ADP + ITP (R00722, EC 2.7.4.6). Catalysed by nucleoside-diphosphate kinase: Cyagr_2738.
dAMP <=> dADP. ATP + dAMP <=> ADP + dADP (R01547, EC 2.7.4.3). Catalysed by adenylate kinase: Cyagr_1830.
dAMP => Deoxyadenosine. dAMP + H2O <=> Deoxyadenosine + Orthophosphate (R02088, EC 3.1.3.5). Catalysed by 5'/3'-nucleotidase: Cyagr_1240; 2',3'-cyclic-nucleotide 2'-phosphodiesterase / 3'-nucleotidase / 5'-nucleotidase: Cyagr_1851.

Modules complete in this genome
Adenine ribonucleotide biosynthesis, IMP => ADP,ATP (M00049)
Guanine ribonucleotide biosynthesis, IMP => GDP,GTP (M00050)
Pyrimidine ribonucleotide biosynthesis, UMP => UDP/UTP,CDP/CTP (M00052)
